Valine, leucine and isoleucine degradation in Corynebacterium kroppenstedtii DSM 44385
Subsystem of 645127.4 (emmamglass/ProbioticsAndWomensHealth), a genome-scale metabolic model of Corynebacterium kroppenstedtii DSM 44385. It holds 13 reactions and 16 genes.
The model file names no subsystems; reactions are grouped by the subsystem or pathway that their identifiers have in BiGG, VMH, KEGG or MetaCyc, so a group may be only a fragment of its pathway.
Gene identifiers with a prefix, such as mvq:MYVA_4007, appear to be sequence matches in KEGG and can belong to other species.

1. Isovaleryl-Coa Dehydrogenase, EC 1.3.8.4, 1.3.99.10, 1.3.99.3
   Isovaleryl-CoA + FAD <-> Dimethylacryloyl-CoA + FADH2  (cytosol)
   Genes: mvq:MYVA_4007 or rrs:RoseRS_2972 or ckp:ckrop_1641

2. Enoyl-Coa Hydratase, 3-Hydroxyisovaleryl-Coa Forming, EC 4.2.1.17
   H2O + Dimethylacryloyl-CoA <-> 3-Hydroxyisovaleryl-CoA  (cytosol)
   Genes: cxe:FOB82_02240 or ckp:ckrop_0257 or ckp:ckrop_0451 or dex:HWD60_13890 or crd:CRES_0096

3. (S)-3-Hydroxyisobutyryl-CoA hydro-lyase, EC 4.2.1.17
   Methacrylyl-CoA + H2O <-> (S)-3-Hydroxyisobutyryl-CoA  (cytosol)
   Genes: cxe:FOB82_02240 or ckp:ckrop_0257 or ckp:ckrop_0451 or dex:HWD60_13890 or crd:CRES_0096

4. Unsaturated Acyl-Coa Hydratase, EC 4.2.1.17
   2-methyl-3-hydroxy-butyryl-CoA <-> Tiglyl-CoA + H2O  (cytosol)
   Genes: cxe:FOB82_02240 or ckp:ckrop_0257 or ckp:ckrop_0451 or dex:HWD60_13890 or crd:CRES_0096

5. (2S,3S)-3-hydroxy-2-methylbutanoyl-CoA:NAD+ oxidoreductase, EC 1.1.1.178, 1.1.1.35
   NAD + 2-methyl-3-hydroxy-butyryl-CoA <-> 2-Methylacetoacetyl-CoA + NADH + H+  (cytosol)
   Genes: ckp:ckrop_0257

6. 3-Hydroxy-2-methylpropanoate:NAD+ oxidoreductase, EC 1.1.1.31, 1.1.1.35
   (2R)-3-hydroxy-2-methylpropanoate + NAD <-> (2S)-2-methyl-3-oxopropanoate + NADH + H+  (cytosol)
   Genes: ckp:ckrop_0257 or blut:EW640_11700

7. (S)-Methylmalonate semialdehyde:NAD+ oxidoreductase, EC 1.2.1.3
   3-Oxo-2-methylpropanoate + H2O + NAD <-> Methylmalonate + NADH + 2 H+  (cytosol)
   Genes: sld:T261_0279

8. (R)-Methylmalonyl-Coa Coa-Carbonylmutase, EC 5.4.99.2
   L-methylmalonyl-CoA <-> Succinyl-CoA  (cytosol)
   Genes: ckp:ckrop_0929 or ckp:ckrop_0928

9. Methylmalonyl-Coa Epimerase, EC 5.1.99.1
   L-methylmalonyl-CoA <-> D-methylmalonyl-CoA  (cytosol)
   Genes: ckp:ckrop_1271

10. Propionyl-Coa Carboxylase, EC 6.4.1.3
   ATP + Propionyl-CoA + H2CO3 -> ADP + Phosphate + H+ + D-methylmalonyl-CoA  (cytosol)
   Genes: ckp:ckrop_1542 or ckp:ckrop_1529

11. Valine Transaminase, EC 2.6.1.42, 2.6.1.6
   2-Oxoglutarate + L-Valine <-> L-Glutamate + 3-Methyl-2-oxobutanoate  (cytosol)
   Genes: ckp:ckrop_0701

12. Isoleucine Transaminase, EC 2.6.1.42
   L-Isoleucine + 2-Oxoglutarate <-> L-Glutamate + 3MOP  (cytosol)
   Genes: ckp:ckrop_0701

13. BRANCHED-CHAINAMINOTRANSFERLEU-RXN, EC 2.6.1.42, 2.6.1.6, 2.6.1.67
   L-Leucine + 2-Oxoglutarate <-> 4MOP + L-Glutamate  (cytosol)
   Genes: ckp:ckrop_0701